Cofactor and Prosthetic Group Biosynthesis in Escherichia coli str. K-12 substr. MG1655
Subsystem of m9-EX_sbt__D_e:10.0-EX_arg__L_e:10.0Context_Model (extrevaro/e-merlin), a genome-scale metabolic model of Escherichia coli str. K-12 substr. MG1655. It holds 141 reactions and 129 genes.
The model file names no subsystems; reactions are grouped by the subsystem or pathway that their identifiers have in BiGG, VMH, KEGG or MetaCyc, so a group may be only a fragment of its pathway.

1. Acyl-carrier protein synthase (ACPS1), EC 2.7.8.7
   Apoprotein + Coenzyme A → Acyl carrier protein + H+ + Adenosine 3',5'-bisphosphate  (cytosol)
   Genes: acpS [b2563] or acpT [b3475]

2. 4-amino-4-deoxychorismate synthase (ADCS), EC 2.6.1.85
   Chorismate + L-Glutamine → 4-amino-4-deoxychorismate + L-Glutamate  (cytosol)
   Genes: pabB [b1812] and pabA [b3360]

3. 4-aminobenzoate synthase (ADCL), EC 4.1.3.38
   4-amino-4-deoxychorismate → 4-Aminobenzoate + H+ + Pyruvate  (cytosol)
   Genes: pabC [b1096]

4. Dihydropteroate synthase (DHPS2), EC 2.5.1.15
   6-hydroxymethyl-dihydropterin pyrophosphate + 4-Aminobenzoate → Dihydropteroate + Diphosphate  (cytosol)
   Genes: folP [b3177]

5. Dihydrofolate synthase (DHFS), EC 6.3.2.12, 6.3.2.17
   ATP C10H12N5O13P3 + Dihydropteroate + L-Glutamate → ADP C10H12N5O10P2 + 7,8-Dihydrofolate + H+ + Phosphate  (cytosol)
   Genes: folC [b2315]

6. Dihydrofolate reductase (DHFR), EC 1.5.1.3
   7,8-Dihydrofolate + H+ + Nicotinamide adenine dinucleotide phosphate - reduced ⇌ Nicotinamide adenine dinucleotide phosphate + 5,6,7,8-Tetrahydrofolate  (cytosol)
   Genes: folA [b0048] or folM [b1606]

7. 1-deoxy-D-xylulose 5-phosphate synthase (DXPS), EC 2.2.1.7
   Glyceraldehyde 3-phosphate + H+ + Pyruvate → CO2 + 1-deoxy-D-xylulose 5-phosphate  (cytosol)
   Genes: dxs [b0420]

8. 1-deoxy-D-xylulose reductoisomerase (DXPRIi), EC 1.1.1.267
   1-deoxy-D-xylulose 5-phosphate + H+ + Nicotinamide adenine dinucleotide phosphate - reduced → 2-C-methyl-D-erythritol 4-phosphate + Nicotinamide adenine dinucleotide phosphate  (cytosol)
   Genes: dxr [b0173]

9. 2-C-methyl-D-erythritol 4-phosphate cytidylyltransferase (MEPCT), EC 2.7.7.60
   2-C-methyl-D-erythritol 4-phosphate + CTP C9H12N3O14P3 + H+ → 4-(cytidine 5'-diphospho)-2-C-methyl-D-erythritol + Diphosphate  (cytosol)
   Genes: ispD [b2747]

10. 4-(cytidine 5'-diphospho)-2-C-methyl-D-erythritol kinase (CDPMEK), EC 2.7.1.148
   4-(cytidine 5'-diphospho)-2-C-methyl-D-erythritol + ATP C10H12N5O13P3 → ADP C10H12N5O10P2 + 2-phospho-4-(cytidine 5'-diphospho)-2-C-methyl-D-erythritol + H+  (cytosol)
   Genes: ispE [b1208]

11. 2-C-methyl-D-erythritol 2,4-cyclodiphosphate synthase (MECDPS), EC 4.6.1.12
   2-phospho-4-(cytidine 5'-diphospho)-2-C-methyl-D-erythritol → 2-C-methyl-D-erythritol 2,4-cyclodiphosphate + CMP C9H12N3O8P  (cytosol)
   Genes: ispF [b2746]

12. 2C-methyl-D-erythritol 2,4 cyclodiphosphate dehydratase (MECDPDH5)
   2-C-methyl-D-erythritol 2,4-cyclodiphosphate + 2 Flavodoxin reduced + H+ → 2 Flavodoxin semi oxidized + 1-hydroxy-2-methyl-2-(E)-butenyl 4-diphosphate + H2O  (cytosol)
   Genes: (fldA [b0684] and ispG [b2515]) or (ispG [b2515] and fldB [b2895])

13. 1-hydroxy-2-methyl-2-(E)-butenyl 4-diphosphate reductase (dmpp) (DMPPS), EC 1.17.1.2
   H+ + 1-hydroxy-2-methyl-2-(E)-butenyl 4-diphosphate + Nicotinamide adenine dinucleotide - reduced → Dimethylallyl diphosphate + H2O + Nicotinamide adenine dinucleotide  (cytosol)
   Genes: ispH [b0029]

14. Dimethylallyltranstransferase (DMATT), EC 2.5.1.1
   Dimethylallyl diphosphate + Isopentenyl diphosphate → Geranyl diphosphate + Diphosphate  (cytosol)
   Genes: ispA [b0421]

15. Geranyltranstransferase (GRTT), EC 2.5.1.10
   Geranyl diphosphate + Isopentenyl diphosphate → Farnesyl diphosphate + Diphosphate  (cytosol)
   Genes: ispA [b0421]

16. Heme O synthase (HEMEOS), EC 2.5.1.-
   Farnesyl diphosphate + H2O + Protoheme C34H30FeN4O4 → Heme O C49H56FeN4O5 + Diphosphate  (cytosol)
   Genes: cyoE [b0428]

17. Octaprenyl pyrophosphate synthase (OCTDPS), EC 2.5.1.90
   Farnesyl diphosphate + 5 Isopentenyl diphosphate → All-trans-Octaprenyl diphosphate + 5 Diphosphate  (cytosol)
   Genes: ispB [b3187]

18. 1,4-dihydroxy-2-naphthoate octaprenyltransferase (DHNAOT4), EC 2.5.1.74
   1,4-Dihydroxy-2-naphthoate + All-trans-Octaprenyl diphosphate + H+ → 2-Demethylmenaquinol 8 + CO2 + Diphosphate  (cytosol)
   Genes: menA [b3930]

19. S-adenosylmethione:2-demthylmenaquinole methyltransferase (menaquinone 8) (AMMQLT8), EC 2.1.1.163
   2-Demethylmenaquinol 8 + S-Adenosyl-L-methionine → S-Adenosyl-L-homocysteine + H+ + Menaquinol 8  (cytosol)
   Genes: ubiE [b3833]

20. Hydroxybenzoate octaprenyltransferase (HBZOPT), EC 2.5.1.39
   4-Hydroxybenzoate + All-trans-Octaprenyl diphosphate → 3-Octaprenyl-4-hydroxybenzoate + Diphosphate  (cytosol)
   Genes: ubiA [b4040]

21. Octaprenyl-hydroxybenzoate decarboxylase (OPHBDC), EC 4.1.1.98
   3-Octaprenyl-4-hydroxybenzoate + H+ → 2-Octaprenylphenol + CO2  (cytosol)
   Genes: ubiX [b2311] and ubiD [b3843]

22. 2-Octaprenylphenol hydroxylase (anaerobic) (OPHHX3)
   2-Octaprenylphenol + 2 ATP C10H12N5O13P3 + 3 H2O + Nicotinamide adenine dinucleotide → 2 ADP C10H12N5O10P2 + 2-Octaprenyl-6-hydroxyphenol + 3 H+ + Nicotinamide adenine dinucleotide - reduced + 2 Phosphate  (cytosol)

23. 2-octaprenyl-6-hydroxyphenol methylase (OHPHM), EC 2.1.1.222
   2-Octaprenyl-6-hydroxyphenol + S-Adenosyl-L-methionine → S-Adenosyl-L-homocysteine + 2-Octaprenyl-6-methoxyphenol + H+  (cytosol)
   Genes: ubiG [b2232]

24. 2-octaprenyl-6-methoxyphenol hydroxylase (anaerobic) (OMPHHX3)
   2-Octaprenyl-6-methoxyphenol + 2 ATP C10H12N5O13P3 + 3 H2O + Nicotinamide adenine dinucleotide → 2 ADP C10H12N5O10P2 + 2-Octaprenyl-6-methoxy-1,4-benzoquinol + 3 H+ + Nicotinamide adenine dinucleotide - reduced + 2 Phosphate  (cytosol)

25. 2-Octaprenyl-6-methoxy-benzoquinol methylase (OMBZLM), EC 2.1.1.201
   2-Octaprenyl-6-methoxy-1,4-benzoquinol + S-Adenosyl-L-methionine → S-Adenosyl-L-homocysteine + 2-Octaprenyl-3-methyl-6-methoxy- 1,4-benzoquinol + H+  (cytosol)
   Genes: ubiE [b3833]

26. 2-Octaprenyl-3-methyl-6-methoxy-1,4-benzoquinol hydroxylase (anaerobic) (OMMBLHX3)
   2-Octaprenyl-3-methyl-6-methoxy- 1,4-benzoquinol + 2 ATP C10H12N5O13P3 + 3 H2O + Nicotinamide adenine dinucleotide → 2 ADP C10H12N5O10P2 + 2-Octaprenyl-3-methyl-5-hydroxy-6-methoxy-1,4-benzoquinol + 3 H+ + Nicotinamide adenine dinucleotide - reduced + 2 Phosphate  (cytosol)

27. 3-Dimethylubiquinonol 3-methyltransferase (DMQMT), EC 2.1.1.64
   2-Octaprenyl-3-methyl-5-hydroxy-6-methoxy-1,4-benzoquinol + S-Adenosyl-L-methionine → S-Adenosyl-L-homocysteine + H+ + Ubiquinol-8  (cytosol)
   Genes: ubiG [b2232]

28. Undecaprenyl diphosphate synthase (UDCPDPS), EC 2.5.1, 2.5.1.31, 2.5.1.
   Farnesyl diphosphate + 8 Isopentenyl diphosphate → 8 Diphosphate + Undecaprenyl diphosphate  (cytosol)
   Genes: ispU [b0174]

29. 1-hydroxy-2-methyl-2-(E)-butenyl 4-diphosphate reductase (ipdp) (IPDPS), EC 1.17.1.2
   H+ + 1-hydroxy-2-methyl-2-(E)-butenyl 4-diphosphate + Nicotinamide adenine dinucleotide - reduced → H2O + Nicotinamide adenine dinucleotide + Isopentenyl diphosphate  (cytosol)
   Genes: ispH [b0029]

30. Pyridoxine 5'-phosphate synthase (PDX5PS)
   1-deoxy-D-xylulose 5-phosphate + Nicotinamide adenine dinucleotide + O-Phospho-4-hydroxy-L-threonine → CO2 + H+ + 2 H2O + Pyridoxine 5'-phosphate + Nicotinamide adenine dinucleotide - reduced + Phosphate  (cytosol)
   Genes: pdxA [b0052] and pdxJ [b2564]

31. Pyridoxine 5'-phosphate oxidase (anaerboic (PDX5PO2)
   Pyridoxine 5'-phosphate + Nicotinamide adenine dinucleotide → H+ + Nicotinamide adenine dinucleotide - reduced + Pyridoxal 5'-phosphate  (cytosol)

32. Thiazole phosphate synthesis (THZPSN3)
   ATP C10H12N5O13P3 + Dehydroglycine + 1-deoxy-D-xylulose 5-phosphate + H+ + Nicotinamide adenine dinucleotide phosphate - reduced + IscS with bound sulfur → 4-Methyl-5-(2-phosphoethyl)-thiazole + AMP C10H12N5O7P + CO2 + 2 H2O + Nicotinamide adenine dinucleotide phosphate + IscS sulfur acceptor protein + Diphosphate  (cytosol)
   Genes: thiI [b0423] and iscS [b2530] and thiH [b3990] and thiF [b3992] and thiS [b4407]

33. Thiamine-phosphate diphosphorylase (TMPPP), EC 2.5.1.3
   2-Methyl-4-amino-5-hydroxymethylpyrimidine diphosphate + 4-Methyl-5-(2-phosphoethyl)-thiazole + H+ → Diphosphate + Thiamin monophosphate  (cytosol)
   Genes: thiE [b3993]

34. Thiamine-phosphate kinase (TMPK), EC 2.7.4.16
   ATP C10H12N5O13P3 + Thiamin monophosphate → ADP C10H12N5O10P2 + Thiamine diphosphate  (cytosol)
   Genes: thiL [b0417]

35. ISC Cysteine desulfuration (ICYSDS)
   L-Cysteine + IscS sulfur acceptor protein → L-Alanine + IscS with bound sulfur  (cytosol)
   Genes: iscS [b2530]

36. 8-amino-7-oxononanoate synthase (AOXSr2), EC 2.3.1.47
   L-Alanine + Pimeloyl-[acyl-carrier protein] → 8-Amino-7-oxononanoate + Acyl carrier protein + CO2  (cytosol)
   Genes: bioF [b0776]

37. Adenosylmethionine-8-amino-7-oxononanoate transaminase (AMAOTr), EC 2.6.1.62
   8-Amino-7-oxononanoate + S-Adenosyl-L-methionine ⇌ S-Adenosyl-4-methylthio-2-oxobutanoate + 7,8-Diaminononanoate  (cytosol)
   Genes: bioA [b0774]

38. Dethiobiotin synthase (DBTS), EC 6.3.3.3
   ATP C10H12N5O13P3 + 7,8-Diaminononanoate + CO2 → ADP C10H12N5O10P2 + Dethiobiotin + 3 H+ + Phosphate  (cytosol)
   Genes: bioD [b0778]

39. Biotin synthase (BTS5)
   [2Fe-2S] iron-sulfur cluster + S-Adenosyl-L-methionine + Dethiobiotin → [2Fe-1S] desulfurated iron-sulfur cluster + 5'-Deoxyadenosine + Biotin + H+ + L-Methionine  (cytosol)
   Genes: bioB [b0775]

40. ISC [2Fe-2S] regeneration (I2FE2SR)
   [2Fe-1S] desulfurated iron-sulfur cluster + IscS with bound sulfur + IscU scaffold protein → 4 H+ + IscS sulfur acceptor protein + IscU with bound [2Fe-2S] cluster  (cytosol)
   Genes: iscU [b2529] and iscS [b2530]

41. ISC [2Fe-2S] Synthesis II (I2FE2SS2)
   Flavin adenine dinucleotide reduced + 2 Fe2+ + 2 IscS with bound sulfur + IscU with bound [2Fe-2S] cluster → Flavin adenine dinucleotide oxidized + 6 H+ + 2 IscS sulfur acceptor protein + IscU with two bound [2Fe-2S] clusters  (cytosol)
   Genes: iscU [b2529] and iscS [b2530] and cyaY [b3807]

42. ISC [4Fe-4S] Reduction (I4FE4SR)
   Flavin adenine dinucleotide reduced + 2 H+ + IscU with two bound [2Fe-2S] clusters → Flavin adenine dinucleotide oxidized + IscU with bound [4Fe-4S] cluster  (cytosol)
   Genes: iscU [b2529]

43. ISC [4Fe-4S] Transfer (I4FE4ST)
   4 H+ + IscU with bound [4Fe-4S] cluster → [4Fe-4S] iron-sulfur cluster + IscU scaffold protein  (cytosol)
   Genes: iscA [b2528] and iscU [b2529]

44. Lipoate synthase (LIPOS)
   [4Fe-4S] iron-sulfur cluster + 2 S-Adenosyl-L-methionine + Octanoate (protein bound) + H+ + Nicotinamide adenine dinucleotide → [2Fe-2S] iron-sulfur cluster + 2 Fe2+ + 2 5'-Deoxyadenosine + Lipoate (protein bound) + 2 L-Methionine + Nicotinamide adenine dinucleotide - reduced  (cytosol)
   Genes: lipA [b0628]

45. 5'-deoxyadenosine nuclosidase (5DOAN)
   5'-Deoxyadenosine + H2O → 5'-deoxyribose + Adenine  (cytosol)
   Genes: mtn [b0159]

46. Ferrochelatase (FCLT), EC 4.99.1.1
   Fe2+ + Protoporphyrin → 2 H+ + Protoheme C34H30FeN4O4  (cytosol)
   Genes: hemH [b0475]

47. ISC [2Fe-2S] Synthesis (I2FE2SS)
   Flavin adenine dinucleotide reduced + 2 Fe2+ + 2 IscS with bound sulfur + IscU scaffold protein → Flavin adenine dinucleotide oxidized + 6 H+ + 2 IscS sulfur acceptor protein + IscU with bound [2Fe-2S] cluster  (cytosol)
   Genes: iscU [b2529] and iscS [b2530] and cyaY [b3807]

48. ISC [2Fe-2S] Transfer (I2FE2ST)
   4 H+ + IscU with bound [2Fe-2S] cluster → [2Fe-2S] iron-sulfur cluster + IscU scaffold protein  (cytosol)
   Genes: iscA [b2528] and iscU [b2529]

49. Sirohydrochlorin ferrochelatase (SHCHF), EC 4.99.1.4
   Fe2+ + Sirohydrochlorin → 3 H+ + Siroheme C42H36FeN4O16  (cytosol)
   Genes: cysG [b3368]

50. MoaD sulfuration (nadh, assumed) (MOADSUx)
   MoaD Protein with bound AMP + Nicotinamide adenine dinucleotide - reduced + IscS with bound sulfur → AMP C10H12N5O7P + MoaD Protein with thiocarboxylate + Nicotinamide adenine dinucleotide + IscS sulfur acceptor protein  (cytosol)
   Genes: moaD [b0784] and iscS [b2530]

51. Molybdopterin synthase (MPTS)
   Copper + Cyclic pyranopterin monophosphate + 2 MoaD Protein with thiocarboxylate → 5 H+ + 2 MoaD Protein with carboxylate + Molybdopterin  (cytosol)
   Genes: moaD [b0784] and moaE [b0785]

52. Molybdopterin synthase sulfurylase (MPTSS)
   ATP C10H12N5O13P3 + H+ + MoaD Protein with carboxylate → MoaD Protein with bound AMP + Diphosphate  (cytosol)
   Genes: moeB [b0826]

53. Molybdopterin adenylyltransferase (MPTAT), EC 2.7.7.75
   ATP C10H12N5O13P3 + H+ + Molybdopterin → Adenylated molybdopterin + Diphosphate  (cytosol)
   Genes: mog [b0009]

54. Bis-molybdenum cofactor synthase (BMOCOS)
   Molybdenum cofactor + Adenylated molybdopterin → AMP C10H12N5O7P + Copper + Bis-molybdenum cofactor  (cytosol)
   Genes: moeA [b0827]

55. Bis-molybdopterin guanine dinucleotide synthase (single GDP) (BMOGDS1)
   Bis-molybdenum cofactor + GTP C10H12N5O14P3 + H+ → Bis-molybdopterin mono-guanine dinucleotide + Diphosphate  (cytosol)
   Genes: mobA [b3857] or (mobB [b3856] and mobA [b3857])

56. Bis-molybdopterin guanine dinucleotide synthase (BMOGDS2)
   Bis-molybdopterin mono-guanine dinucleotide + GTP C10H12N5O14P3 + H+ → Bis-molybdopterin guanine dinucleotide + Diphosphate  (cytosol)
   Genes: mobA [b3857] or (mobB [b3856] and mobA [b3857])

57. Molybdenum cofactor synthase (MOCOS)
   2 H+ + Molybdate + Adenylated molybdopterin → AMP C10H12N5O7P + Copper + H2O + Molybdenum cofactor  (cytosol)
   Genes: moeA [b0827]

58. Molybdopterin cytidine dinucleotide synthase (MOCDS)
   CTP C9H12N3O14P3 + H+ + Molybdenum cofactor → Molybdopterin cytosine dinucleotide + Diphosphate  (cytosol)
   Genes: mocA [b2877]

59. Molybdopterin guanine dinucleotide synthase (MOGDS)
   GTP C10H12N5O14P3 + H+ + Molybdenum cofactor → Molybdopterin guanine dinucleotide + Diphosphate  (cytosol)
   Genes: mobA [b3857] or (mobB [b3856] and mobA [b3857])

60. Glutamyl-tRNA synthetase (GLUTRS), EC 6.1.1, 6.1.1.17, 6.1.1.24
   ATP C10H12N5O13P3 + L-Glutamate + TRNA (Glu) → AMP C10H12N5O7P + L-Glutamyl-tRNA(Glu) + Diphosphate  (cytosol)
   Genes: gltX [b2400]

61. Glutamyl-tRNA reductase (GLUTRR), EC 1.2.1.70
   L-Glutamyl-tRNA(Glu) + H+ + Nicotinamide adenine dinucleotide phosphate - reduced → L-Glutamate 1-semialdehyde + Nicotinamide adenine dinucleotide phosphate + TRNA (Glu)  (cytosol)
   Genes: hemA [b1210]

62. Glutamate-1-semialdehyde aminotransferase (G1SAT), EC 5.4.3.8
   L-Glutamate 1-semialdehyde ⇌ 5-Amino-4-oxopentanoate  (cytosol)
   Genes: hemL [b0154]

63. Porphobilinogen synthase (PPBNGS), EC 4.2.1.24
   2 5-Amino-4-oxopentanoate → H+ + 2 H2O + Porphobilinogen  (cytosol)
   Genes: hemB [b0369]

64. Hydroxymethylbilane synthase (HMBS), EC 2.5.1.61, 4.3.1.8
   H2O + 4 Porphobilinogen → Hydroxymethylbilane + 4 Ammonium  (cytosol)
   Genes: hemC [b3805]

65. Uroporphyrinogen-III synthase (UPP3S), EC 4.2.1.75
   Hydroxymethylbilane → H2O + Uroporphyrinogen III  (cytosol)
   Genes: hemD [b3804]

66. Uroporphyrinogen methyltransferase (UPP3MT), EC 2.1.1.107
   2 S-Adenosyl-L-methionine + Uroporphyrinogen III → 2 S-Adenosyl-L-homocysteine + Dihydrosirohydrochlorin + H+  (cytosol)
   Genes: cysG [b3368] or hemX [b3803]

67. Sirohydrochlorin dehydrogenase (NAD) (SHCHD2), EC 1.3.1.76
   Dihydrosirohydrochlorin + Nicotinamide adenine dinucleotide → H+ + Nicotinamide adenine dinucleotide - reduced + Sirohydrochlorin  (cytosol)
   Genes: cysG [b3368]

68. Uroporphyrinogen decarboxylase (uroporphyrinogen III) (UPPDC1), EC 4.1.1.37
   4 H+ + Uroporphyrinogen III → 4 CO2 + Coproporphyrinogen III  (cytosol)
   Genes: hemE [b3997]

69. Oxygen Independent coproporphyrinogen-III oxidase (CPPPGO2), EC 1.3.98.3, 1.3.99.22
   2 S-Adenosyl-L-methionine + Coproporphyrinogen III → 2 5'-Deoxyadenosine + 2 CO2 + 2 L-Methionine + Protoporphyrinogen IX  (cytosol)
   Genes: hemN [b3867]

70. Protoporphyrinogen oxidase (anaerobic) (PPPGO3), EC 1.3.3.4
   3 Fumarate + Protoporphyrinogen IX → Protoporphyrin + 3 Succinate  (cytosol)
   Genes: hemG [b3850]

71. O-Phospho-4-hydroxy-L-threonine:2-oxoglutarate aminotransferase (OHPBAT), EC 2.6.1.52
   L-Glutamate + 2-Oxo-3-hydroxy-4-phosphobutanoate ⇌ 2-Oxoglutarate + O-Phospho-4-hydroxy-L-threonine  (cytosol)
   Genes: serC [b0907]

72. 2-succinyl-5-enolpyruvyl-6-hydroxy-3-cyclohexene-1-carboxylate synthase (SEPHCHCS), EC 2.2.1.9
   2-Oxoglutarate + H+ + Isochorismate → 2-succinyl-5-enolpyruvyl-6-hydroxy-3-cyclohexene-1-carboxylate + CO2  (cytosol)
   Genes: menD [b2264]

73. 2-succinyl-6-hydroxy-2,4-cyclohexadiene 1-carboxylate synthase (SHCHCS3), EC 4.2.99.20
   2-succinyl-5-enolpyruvyl-6-hydroxy-3-cyclohexene-1-carboxylate → 2-Succinyl-6-hydroxy-2,4-cyclohexadiene-1-carboxylate + Pyruvate  (cytosol)
   Genes: menH [b2263]

74. O-succinylbenzoate-CoA synthase (SUCBZS), EC 4.2.1.113
   2-Succinyl-6-hydroxy-2,4-cyclohexadiene-1-carboxylate → H2O + O-Succinylbenzoate  (cytosol)
   Genes: menC [b2261]

75. O-succinylbenzoate-CoA ligase (SUCBZL), EC 6.2.1.26
   ATP C10H12N5O13P3 + Coenzyme A + O-Succinylbenzoate → AMP C10H12N5O7P + Diphosphate + O-Succinylbenzoyl-CoA  (cytosol)
   Genes: menE [b2260]

76. 1,4-dihydroxy-2-napthoyl-CoA synthase (DHNCOAS)
   H+ + O-Succinylbenzoyl-CoA → 1,4-dihydroxy-2-napthoyl-CoA + H2O  (cytosol)
   Genes: menB [b2262]

77. 1,4-dihydroxy-2-napthoyl-CoA thioesterase (DHNCOAT)
   1,4-dihydroxy-2-napthoyl-CoA + H2O → 1,4-Dihydroxy-2-naphthoate + Coenzyme A + H+  (cytosol)
   Genes: ybgC [b0736]

78. 4-Hydroxy-L-threonine synthase (4HTHRS), EC 4.2.3, 4.2.3.1
   H2O + O-Phospho-4-hydroxy-L-threonine → 4-Hydroxy-L-threonine + Phosphate  (cytosol)
   Genes: thrC [b0004]

79. 4-amino-2-methyl-5-phosphomethylpyrimidine synthetase (AMPMS2)
   5-amino-1-(5-phospho-D-ribosyl)imidazole + H2O + Nicotinamide adenine dinucleotide → 4-Amino-2-methyl-5-phosphomethylpyrimidine + 2 Formate + 3 H+ + Nicotinamide adenine dinucleotide - reduced  (cytosol)
   Genes: thiC [b3994]

80. Phosphomethylpyrimidine kinase (PMPK), EC 2.7.4.7
   4-Amino-2-methyl-5-phosphomethylpyrimidine + ATP C10H12N5O13P3 → ADP C10H12N5O10P2 + 2-Methyl-4-amino-5-hydroxymethylpyrimidine diphosphate  (cytosol)
   Genes: thiD [b2103]

81. Aspartate 1-decarboxylase (ASP1DC), EC 4.1.1.11, 4.1.1.15
   L-Aspartate + H+ → Beta-Alanine + CO2  (cytosol)
   Genes: panD [b0131]

82. Pantothenate synthase (PANTS), EC 6.3.2.1
   Beta-Alanine + ATP C10H12N5O13P3 + (R)-Pantoate → AMP C10H12N5O7P + H+ + (R)-Pantothenate + Diphosphate  (cytosol)
   Genes: panC [b0133]

83. Pantothenate kinase (PNTK), EC 2.7.1.33
   ATP C10H12N5O13P3 + (R)-Pantothenate → ADP C10H12N5O10P2 + D-4'-Phosphopantothenate + H+  (cytosol)
   Genes: coaA [b3974]

84. Phosphopantothenate-cysteine ligase (PPNCL2), EC 6.3.2.5
   D-4'-Phosphopantothenate + CTP C9H12N3O14P3 + L-Cysteine → N-((R)-4-Phosphopantothenoyl)-L-cysteine + CMP C9H12N3O8P + H+ + Diphosphate  (cytosol)
   Genes: dfp [b3639]

85. Phosphopantothenoylcysteine decarboxylase (PPCDC), EC 4.1.1.36
   N-((R)-4-Phosphopantothenoyl)-L-cysteine + H+ → CO2 + Pantetheine 4'-phosphate  (cytosol)
   Genes: dfp [b3639]

86. Pantetheine-phosphate adenylyltransferase (PTPATi), EC 2.7.7.3
   ATP C10H12N5O13P3 + H+ + Pantetheine 4'-phosphate → Dephospho-CoA + Diphosphate  (cytosol)
   Genes: coaD [b3634]

87. Dephospho-CoA kinase (DPCOAK), EC 2.7.1.24
   ATP C10H12N5O13P3 + Dephospho-CoA → ADP C10H12N5O10P2 + Coenzyme A + H+  (cytosol)
   Genes: coaE [b0103]

88. Triphosphoribosyl-dephospho-CoA synthase (TPRDCOAS), EC 2.4.2.52
   ATP C10H12N5O13P3 + Dephospho-CoA → 2'-(5''-triphosphoribosyl)-3'-dephospho-CoA + Adenine  (cytosol)
   Genes: citG [b0613]

89. L-aspartate oxidase (ASPO6), EC 1.4.3.16
   L-Aspartate + O2 → H+ + Hydrogen peroxide + Iminoaspartate  (cytosol)
   Genes: nadB [b2574]

90. Quinolinate synthase (QULNS), EC 2.5.1.72
   Dihydroxyacetone phosphate + Iminoaspartate → 2 H2O + Phosphate + Quinolinate  (cytosol)
   Genes: nadA [b0750]

91. Nicotinate-nucleotide diphosphorylase (carboxylating) (NNDPR), EC 2.4.2.19
   2 H+ + 5-Phospho-alpha-D-ribose 1-diphosphate + Quinolinate → CO2 + Nicotinate D-ribonucleotide + Diphosphate  (cytosol)
   Genes: nadC [b0109]

92. Cobinamide adenyltransferase (CBIAT), EC 2.5.1.17
   ATP C10H12N5O13P3 + Cobinamide + H+ ⇌ Adenosyl cobinamide + Inorganic triphosphate  (cytosol)
   Genes: btuR [b1270]

93. Adenosyl cobinamide kinase (ADOCBIK), EC 2.7.1.156
   Adenosyl cobinamide + ATP C10H12N5O13P3 → Adenosyl cobinamide phosphate + ADP C10H12N5O10P2 + H+  (cytosol)
   Genes: cobU [b1993]

94. Adenosyl cobinamide phosphate guanyltransferase (ACBIPGT), EC 2.7.7.62
   Adenosyl cobinamide phosphate + GTP C10H12N5O14P3 + H+ → Adenosine-GDP-cobinamide + Diphosphate  (cytosol)
   Genes: cobU [b1993]

95. Cob(I)alamin adenosyltransferase (CBLAT), EC 2.5.1.17
   ATP C10H12N5O13P3 + Cob(I)alamin + H+ ⇌ Adenosylcobalamin + Inorganic triphosphate  (cytosol)
   Genes: btuR [b1270]

96. Chorismate pyruvate lyase (CHRPL), EC 4.1.3.40
   Chorismate → 4-Hydroxybenzoate + Pyruvate  (cytosol)
   Genes: ubiC [b4039]

97. Cyclic pyranopterin monophosphate synthase (CPMPS), EC 4.1.99.18
   GTP C10H12N5O14P3 + H2O → Cyclic pyranopterin monophosphate + Diphosphate  (cytosol)
   Genes: moaA [b0781] and moaC [b0783]

98. 3,4-Dihydroxy-2-butanone-4-phosphate synthase (DB4PS), EC 4.1.99.12
   D-Ribulose 5-phosphate → 3,4-dihydroxy-2-butanone 4-phosphate + Formate + H+  (cytosol)
   Genes: ribB [b3041]

99. Riboflavin synthase (RBFSa), EC 2.5.1.78, 2.5.1.9
   4-(1-D-Ribitylamino)-5-aminouracil + 3,4-dihydroxy-2-butanone 4-phosphate → 6,7-Dimethyl-8-(1-D-ribityl)lumazine + 2 H2O + Phosphate  (cytosol)
   Genes: ribC [b1662]

100. Riboflavin synthase (RBFSb), EC 2.5.1.9
   2 6,7-Dimethyl-8-(1-D-ribityl)lumazine → 4-(1-D-Ribitylamino)-5-aminouracil + Riboflavin C17H20N4O6  (cytosol)
   Genes: ribE [b0415]

101. Riboflavin kinase (RBFK), EC 2.7.1.26
   ATP C10H12N5O13P3 + Riboflavin C17H20N4O6 → ADP C10H12N5O10P2 + FMN C17H19N4O9P + H+  (cytosol)
   Genes: ribF [b0025]

102. FMN adenylyltransferase (FMNAT), EC 2.7.7.2
   ATP C10H12N5O13P3 + FMN C17H19N4O9P + H+ → Flavin adenine dinucleotide oxidized + Diphosphate  (cytosol)
   Genes: ribF [b0025]

103. 1-Deoxy-D-xylulose kinase (DXYLK), EC 2.7.1
   ATP C10H12N5O13P3 + 1-deoxy-D-xylulose → ADP C10H12N5O10P2 + 1-deoxy-D-xylulose 5-phosphate + H+  (cytosol)
   Genes: xylB [b3564]

104. Erythrose 4-phosphate dehydrogenase (E4PD), EC 1.2.1.72
   D-Erythrose 4-phosphate + H2O + Nicotinamide adenine dinucleotide ⇌ 4-Phospho-D-erythronate + 2 H+ + Nicotinamide adenine dinucleotide - reduced  (cytosol)
   Genes: gapA [b1779] or epd [b2927]

105. Erythronate 4-phosphate (4per) dehydrogenase (PERD), EC 1.1.1.290
   4-Phospho-D-erythronate + Nicotinamide adenine dinucleotide ⇌ 2-Oxo-3-hydroxy-4-phosphobutanoate + H+ + Nicotinamide adenine dinucleotide - reduced  (cytosol)
   Genes: pdxB [b2320]

106. FAD reductase (FADRx), EC 1.5.1.36, 1.5.1.37, 1.5.1.45
   Flavin adenine dinucleotide oxidized + H+ + Nicotinamide adenine dinucleotide - reduced → Flavin adenine dinucleotide reduced + Nicotinamide adenine dinucleotide  (cytosol)
   Genes: fre [b3844]

107. Glutathione oxidoreductase (GTHOr), EC 1.8.1.7
   Oxidized glutathione + H+ + Nicotinamide adenine dinucleotide phosphate - reduced ⇌ 2 Reduced glutathione + Nicotinamide adenine dinucleotide phosphate  (cytosol)
   Genes: gor [b3500]

108. Glutathione hydralase (periplasmic) (GTHRDHpp), EC 3.4.19, 3.4.19.13
   Reduced glutathione + H2O → Cys Gly C5H10N2O3S + L-Glutamate  (periplasm)
   Genes: ggt [b3447]

109. GTP cyclohydrolase I (GTPCI), EC 3.5.4.16
   GTP C10H12N5O14P3 + H2O → 2-Amino-4-hydroxy-6-(erythro-1,2,3-trihydroxypropyl)dihydropteridine triphosphate + Formate + H+  (cytosol)
   Genes: folE [b2153]

110. Dihydroneopterin triphosphate pyrophosphatase (DNTPPA), EC 3.6.1.67
   2-Amino-4-hydroxy-6-(erythro-1,2,3-trihydroxypropyl)dihydropteridine triphosphate + H2O → Dihydroneopterin monophosphate + H+ + Diphosphate  (cytosol)
   Genes: mutT [b0099] or nudB [b1865]

111. Dihydroneopterin monophosphate dephosphorylase (DNMPPA), EC 3.6.1, 3.6.1.-
   Dihydroneopterin monophosphate + H2O → Dihydroneopterin + Phosphate  (cytosol)

112. Dihydroneopterin aldolase reversible (DHNPA2r), EC 4.1.2.25
   Dihydroneopterin ⇌ 6-hydroxymethyl dihydropterin + Glycolaldehyde  (cytosol)
   Genes: folB [b3058]

113. 6-hydroxymethyl-dihydropterin pyrophosphokinase (HPPK2), EC 2.7.6.3
   6-hydroxymethyl dihydropterin + ATP C10H12N5O13P3 → 6-hydroxymethyl-dihydropterin pyrophosphate + AMP C10H12N5O7P + H+  (cytosol)
   Genes: folK [b0142]

114. GTP cyclohydrolase II (25drapp) (GTPCII2), EC 3.5.4.25
   GTP C10H12N5O14P3 + 3 H2O → 2,5-Diamino-6-(ribosylamino)-4-(3H)-pyrimidinone 5'-phosphate + Formate + 2 H+ + Diphosphate  (cytosol)
   Genes: ribA [b1277]

115. Diaminohydroxyphosphoribosylaminopryrimidine deaminase (25drapp) (DHPPDA2), EC 3.5.4.26
   2,5-Diamino-6-(ribosylamino)-4-(3H)-pyrimidinone 5'-phosphate + H+ + H2O → 5-Amino-6-(5'-phosphoribosylamino)uracil + Ammonium  (cytosol)
   Genes: ribD [b0414]

116. 5-amino-6-(5-phosphoribosylamino)uracil reductase (APRAUR), EC 1.1.1.193
   5-Amino-6-(5'-phosphoribosylamino)uracil + H+ + Nicotinamide adenine dinucleotide phosphate - reduced → 5-Amino-6-(5'-phosphoribitylamino)uracil + Nicotinamide adenine dinucleotide phosphate  (cytosol)
   Genes: ribD [b0414]

117. Pyrimidine phosphatase (PMDPHT), EC 3.1.3.-, 3.1.3.104
   5-Amino-6-(5'-phosphoribitylamino)uracil + H2O → 4-(1-D-Ribitylamino)-5-aminouracil + Phosphate  (cytosol)

118. Isochorismate synthase (ICHORS_copy2), EC 5.4.4.2
   Chorismate → Isochorismate  (cytosol)
   Genes: entC [b0593]

119. Isochorismatase (ICHORT), EC 3.3.2.1
   H2O + Isochorismate → 2,3-Dihydro-2,3-dihydroxybenzoate + Pyruvate  (cytosol)
   Genes: entB [b0595]

120. 2,3-dihydro-2,3-dihydroxybenzoate dehydrogenase (DHBD), EC 1.3.1.28
   2,3-Dihydro-2,3-dihydroxybenzoate + Nicotinamide adenine dinucleotide ⇌ 2,3-Dihydroxybenzoate + H+ + Nicotinamide adenine dinucleotide - reduced  (cytosol)
   Genes: entA [b0596]

121. 2,3-dihydroxybenzoate adenylate synthase (DHBS), EC 2.7.7.58
   2,3-Dihydroxybenzoate + ATP C10H12N5O13P3 + H+ → (2,3-Dihydroxybenzoyl)adenylate + Diphosphate  (cytosol)
   Genes: entE [b0594]

122. Enterochelin synthase (ENTCS)
   3 (2,3-Dihydroxybenzoyl)adenylate + 3 L-seryl-AMP → 6 AMP C10H12N5O7P + Enterochelin + 9 H+  (cytosol)
   Genes: entD [b0583]

123. Lipoate-ATP adenylate transferase (LIPATPT), EC 2.7.7.63, 6.3.1.20
   ATP C10H12N5O13P3 + Lipoate → Lipoyl-AMP + Diphosphate  (cytosol)
   Genes: lplA [b4386]

124. Lipoyl-adenylate protein ligase (LIPAMPL)
   Lipoyl-AMP → AMP C10H12N5O7P + Lipoate (protein bound)  (cytosol)
   Genes: lplA [b4386]

125. Malonyl-CoA methyltransferase (MALCOAMT)
   S-Adenosyl-L-methionine + Malonyl CoA C24H33N7O19P3S → S-Adenosyl-L-homocysteine + Malonyl-CoA methyl ester  (cytosol)
   Genes: bioC [b0777]

126. 3-Oxo-glutaryl-[ACP] methyl ester synthase (OGMEACPS)
   Malonyl-[acyl-carrier protein] + Malonyl-CoA methyl ester + H+ → CO2 + Coenzyme A + 3-Oxo-glutaryl-[acyl-carrier protein] methyl ester  (cytosol)
   Genes: fabH [b1091]

127. 3-Oxo-glutaryl-[ACP] methyl ester reductase (OGMEACPR)
   3-Oxo-glutaryl-[acyl-carrier protein] methyl ester + H+ + Nicotinamide adenine dinucleotide phosphate - reduced → 3-Hydroxyglutaryl-[acyl-carrier protein] methyl ester + Nicotinamide adenine dinucleotide phosphate  (cytosol)
   Genes: fabG [b1093]

128. 3-Oxo-glutaryl-[ACP] methyl ester dehydratase (OGMEACPD), EC 4.2.1.59
   3-Hydroxyglutaryl-[acyl-carrier protein] methyl ester → Enoylglutaryl-[acyl-carrier protein] methyl ester + H2O  (cytosol)
   Genes: fabZ [b0180]

129. Enoylglutaryl-[ACP] methyl ester reductase (EGMEACPR), EC 1.3.1.10
   Enoylglutaryl-[acyl-carrier protein] methyl ester + H+ + Nicotinamide adenine dinucleotide phosphate - reduced → Glutaryl-[acyl-carrier protein] methyl ester + Nicotinamide adenine dinucleotide phosphate  (cytosol)
   Genes: fabI [b1288]

130. 3-Oxo-pimeloyl-[ACP] methyl ester synthase (OPMEACPS)
   Glutaryl-[acyl-carrier protein] methyl ester + Malonyl-[acyl-carrier protein] + H+ → Acyl carrier protein + CO2 + 3-Oxo-pimeloyl-[acyl-carrier protein] methyl ester  (cytosol)
   Genes: fabB [b2323]

131. 3-Oxo-pimeloyl-[ACP] methyl ester reductase (OPMEACPR)
   H+ + 3-Oxo-pimeloyl-[acyl-carrier protein] methyl ester + Nicotinamide adenine dinucleotide phosphate - reduced → 3-Hydroxypimeloyl-[acyl-carrier protein] methyl ester + Nicotinamide adenine dinucleotide phosphate  (cytosol)
   Genes: fabG [b1093]

132. 3-Oxo-pimeloyl-[ACP] methyl ester dehydratase (OPMEACPD), EC 4.2.1.59
   3-Hydroxypimeloyl-[acyl-carrier protein] methyl ester → Enoylpimeloyl-[acyl-carrier protein] methyl ester + H2O  (cytosol)
   Genes: fabZ [b0180]

133. Enoylpimeloyl-[ACP] methyl ester reductase (EPMEACPR), EC 1.3.1.10
   Enoylpimeloyl-[acyl-carrier protein] methyl ester + H+ + Nicotinamide adenine dinucleotide phosphate - reduced → Nicotinamide adenine dinucleotide phosphate + Pimeloyl-[acyl-carrier protein] methyl ester  (cytosol)
   Genes: fabI [b1288]

134. Pimeloyl-[ACP] methyl ester esterase (PMEACPE), EC 3.1.1.85
   H2O + Pimeloyl-[acyl-carrier protein] methyl ester → Methanol + Pimeloyl-[acyl-carrier protein]  (cytosol)
   Genes: bioH [b3412]

135. 3-methyl-2-oxobutanoate hydroxymethyltransferase (MOHMT), EC 2.1.2.11
   3-Methyl-2-oxobutanoate + H2O + 5,10-Methylenetetrahydrofolate → 2-Dehydropantoate + 5,6,7,8-Tetrahydrofolate  (cytosol)
   Genes: panB [b0134]

136. 2-dehydropantoate 2-reductase (DPR), EC 1.1.1.169
   2-Dehydropantoate + H+ + Nicotinamide adenine dinucleotide phosphate - reduced → (R)-Pantoate + Nicotinamide adenine dinucleotide phosphate  (cytosol)
   Genes: panE [b0425] or ilvC [b3774]

137. NAD kinase (NADK), EC 2.7.1.23
   ATP C10H12N5O13P3 + Nicotinamide adenine dinucleotide → ADP C10H12N5O10P2 + H+ + Nicotinamide adenine dinucleotide phosphate  (cytosol)
   Genes: nadK [b2615]

138. NAD synthase (nh3) (NADS1), EC 6.3.1.5, 6.3.5.1
   ATP C10H12N5O13P3 + Deamino-NAD+ + Ammonium → AMP C10H12N5O7P + H+ + Nicotinamide adenine dinucleotide + Diphosphate  (cytosol)
   Genes: nadE [b1740]

139. Octanoate non-lipoylated apo domain ligase (OCTNLL)
   ATP C10H12N5O13P3 + Octanoate (n-C8:0) + H+ → AMP C10H12N5O7P + Octanoate (protein bound) + Diphosphate  (cytosol)
   Genes: lplA [b4386]

140. (L-seryl)adenylate synthase (SERASr)
   ATP C10H12N5O13P3 + H+ + L-Serine ⇌ Diphosphate + L-seryl-AMP  (cytosol)
   Genes: entF [b0586]

141. Tyrosine lyase (TYRL), EC 4.1.99.19
   S-Adenosyl-L-methionine + Nicotinamide adenine dinucleotide phosphate - reduced + L-Tyrosine → P-Cresol + 5'-Deoxyadenosine + Dehydroglycine + H+ + L-Methionine + Nicotinamide adenine dinucleotide phosphate  (cytosol)
   Genes: thiG [b3991]